Anaplerotic reactions in Escherichia coli str. K-12 substr. MG1655
Subsystem of iJR904 (JBEI/jqmm), a genome-scale metabolic model of Escherichia coli str. K-12 substr. MG1655. It holds 7 reactions and 8 genes.

1. Isocitrate lyase (ICL), EC 4.1.3.1
   Isocitrate -> Glyoxylate + Succinate  (cytosol)
   Genes: aceA

2. malate synthase (MALS), EC 4.1.3.2
   Acetyl CoA + Glyoxylate + H2O -> CoA + H + L Malate  (cytosol)
   Genes: aceB or glcB

3. malic enzyme NAD (ME1), EC 1.1.1.38
   L Malate + NAD+ -> CO2 + Nicotinamide adenine dinucleotide reduced + Pyruvate  (cytosol)
   Genes: maeA

4. malic enzyme NADP (ME2), EC 1.1.1.40
   L Malate + NADP+ -> CO2 + Nicotinamide adenine dinucleotide phosphate reduced + Pyruvate  (cytosol)
   Genes: maeB

5. inorganic diphosphatase (PPA), EC 3.6.1.1
   H2O + Diphosphate -> H + 2 Phosphate  (cytosol)
   Genes: ppa

6. phosphoenolpyruvate carboxylase (PPC), EC 4.1.1.31
   CO2 + H2O + Phosphoenolpyruvate -> H + Oxaloacetate + Phosphate  (cytosol)
   Genes: ppc

7. phosphoenolpyruvate carboxykinase (PPCK), EC 4.1.1.49
   ATP + Oxaloacetate -> ADP + CO2 + Phosphoenolpyruvate  (cytosol)
   Genes: pck

Genes: aceA, aceB, glcB, maeA, maeB, ppa, ppc, pck